Pathway: Biosynthesis of secondary metabolites - Sphingomonas bisphenolicum (part 2 of 3)
KEGG pathway sbin01110
Organism: Sphingomonas bisphenolicum (Prokaryotes > Bacteria > Alphaproteobacteria > Sphingomonas)
Genes are placed on KEGG's reference pathway by orthology. The organism may not use every step.

Siroheme biosynthesis, glutamyl-tRNA => siroheme (module M00846, partly present)
Step 5: Hydroxymethylbilane <=> Uroporphyrinogen III. Reaction R03165 (SBA_ch1_07060), as in step 6 of module M00121.
Step 6: Uroporphyrinogen III <=> Precorrin 2. 2 S-Adenosyl-L-methionine + Uroporphyrinogen III <=> 2 S-Adenosyl-L-homocysteine + Precorrin 2 (R03194, EC 2.1.1.107). Catalysed by uroporphyrin-III C-methyltransferase / precorrin-2 dehydrogenase / sirohydrochlorin ferrochelatase: SBA_ch1_00320; uroporphyrin-III C-methyltransferase: SBA_ch1_31980, SBA_ch1_34280.
Step 7: Precorrin 2 <=> Sirohydrochlorin. Precorrin 2 + NAD+ <=> Sirohydrochlorin + NADH + H+ (R03947, EC 1.3.1.76). Catalysed by uroporphyrin-III C-methyltransferase / precorrin-2 dehydrogenase / sirohydrochlorin ferrochelatase: SBA_ch1_00320.
Step 8: Sirohydrochlorin <=> Siroheme. Siroheme + 2 H+ <=> Fe2+ + Sirohydrochlorin (R02864, EC 4.99.1.4). Catalysed by uroporphyrin-III C-methyltransferase / precorrin-2 dehydrogenase / sirohydrochlorin ferrochelatase: SBA_ch1_00320.

Ornithine-ammonia cycle (module M00978, partly present)
Step 1: Ammonia <=> L-Glutamine. ATP + L-Glutamate + Ammonia <=> ADP + Orthophosphate + L-Glutamine (R00253, EC 6.3.1.2). Catalysed by glutamine synthetase: glnA3 (SBA_ch1_25750).
Step 2: L-Glutamine <=> Carbamoyl phosphate. 2 ATP + L-Glutamine + HCO3- + H2O <=> 2 ADP + Orthophosphate + L-Glutamate + Carbamoyl phosphate (R00575, EC 6.3.5.5). Catalysed by carbamoyl-phosphate synthase large subunit: carB (SBA_ch1_30250); carbamoyl-phosphate synthase small subunit: carA (SBA_ch1_30280).
Step 3: Carbamoyl phosphate <=> L-Citrulline. Carbamoyl phosphate + L-Ornithine <=> Orthophosphate + L-Citrulline (R01398, EC 2.1.3.3). Catalysed by ornithine carbamoyltransferase: argF (SBA_ch1_12370).
Step 4: L-Citrulline <=> N-(L-Arginino)succinate. ATP + L-Citrulline + L-Aspartate <=> AMP + Diphosphate + N-(L-Arginino)succinate (R01954, EC 6.3.4.5). Catalysed by argininosuccinate synthase: argG (SBA_ch1_11860).
Step 5: N-(L-Arginino)succinate <=> L-Arginine. N-(L-Arginino)succinate <=> Fumarate + L-Arginine (R01086, EC 4.3.2.1). Catalysed by argininosuccinate lyase: argH (SBA_ch1_00350).
Step 6: L-Arginine <=> CO2 + Ammonia. Reaction R13308. No gene is listed for this step.

Phenylalanine biosynthesis, chorismate => phenylpyruvate => phenylalanine (module M00024, partly present)
Step 1: Chorismate <=> Prephenate (R01715, EC 5.4.99.5). Catalysed by chorismate mutase: SBA_ch1_34770.
Step 2: Prephenate <=> Phenylpyruvate. Prephenate <=> Phenylpyruvate + H2O + CO2 (R01373, EC 4.2.1.51). Catalysed by prephenate dehydratase: SBA_ch1_00500.
Step 3: Phenylpyruvate <=> L-Phenylalanine. L-Phenylalanine + 2-Oxoglutarate <=> Phenylpyruvate + L-Glutamate (R00694, EC 2.6.1.1, 2.6.1.9). Catalysed by aspartate aminotransferase: SBA_ch1_12720; histidinol-phosphate aminotransferase: SBA_ch1_00410, hisC_1, SBA_ch1_15090, hisC_2.

Pantothenate biosynthesis, valine/L-aspartate => pantothenate (module M00119, partly present)
Step 1: L-Valine <=> 3-Methyl-2-oxobutanoic acid. Reaction R01214 (ilvE), as in step 5 of module M00019.
Step 2: 3-Methyl-2-oxobutanoic acid <=> 2-Dehydropantoate. 5,10-Methylenetetrahydrofolate + 3-Methyl-2-oxobutanoic acid + H2O <=> Tetrahydrofolate + 2-Dehydropantoate (R01226, EC 2.1.2.11). Catalysed by 3-methyl-2-oxobutanoate hydroxymethyltransferase: panB (SBA_ch1_15670).
Step 3: 2-Dehydropantoate <=> (R)-Pantoate. Reaction R02472. No gene is listed for this step.
Step 4: New starting compound: L-Aspartate <=> beta-Alanine. Reaction R00489. No gene is listed for this step.
Step 5: (R)-Pantoate + beta-Alanine <=> Pantothenate. ATP + (R)-Pantoate + beta-Alanine <=> AMP + Diphosphate + Pantothenate (R02473, EC 6.3.2.1). Catalysed by pantoate--beta-alanine ligase: panC (SBA_ch1_05670).

Trehalose biosynthesis, D-glucose-1P => trehalose (module M00565, partly present)
Step 1: D-Glucose 1-phosphate <=> ADP-glucose. ATP + D-Glucose 1-phosphate <=> Diphosphate + ADP-glucose (R00948, EC 2.7.7.27). Catalysed by glucose-1-phosphate adenylyltransferase: glgC (SBA_ch1_29730).
Step 2: ADP-glucose <=> Amylose. ADP-glucose + Amylose <=> ADP + Amylose (R02421, EC 2.4.1.21). Catalysed by starch synthase: glgA (SBA_ch1_29720).
Step 3: Amylose <=> Starch (R02110, EC 2.4.1.18). Catalysed by 1,4-alpha-glucan branching enzyme: glgB (SBA_ch1_29740).
Step 4: Starch <=> Maltodextrin. Reaction R11261. No gene is listed for this step.
Step 5: Maltodextrin <=> 1-alpha-D-[(1->4)-alpha-D-Glucosyl](n-1)-alpha-D-glucopyranoside. Reaction R01824. No gene is listed for this step.
Step 6: 1-alpha-D-[(1->4)-alpha-D-Glucosyl](n-1)-alpha-D-glucopyranoside <=> alpha,alpha-Trehalose. Reaction R11256. No gene is listed for this step.

C10-C20 isoprenoid biosynthesis, bacteria (module M00364, partly present)
Step 1: Dimethylallyl diphosphate + Isopentenyl diphosphate <=> Geranyl diphosphate. Dimethylallyl diphosphate + Isopentenyl diphosphate <=> Diphosphate + Geranyl diphosphate (R01658, EC 2.5.1.1). Catalysed by farnesyl diphosphate synthase: SBA_ch1_17380.
Step 2: Geranyl diphosphate + Isopentenyl diphosphate <=> trans,trans-Farnesyl diphosphate. Geranyl diphosphate + Isopentenyl diphosphate <=> Diphosphate + trans,trans-Farnesyl diphosphate (R02003, EC 2.5.1.10). Catalysed by farnesyl diphosphate synthase: SBA_ch1_17380.
Step 3: trans,trans-Farnesyl diphosphate + Isopentenyl diphosphate <=> Geranylgeranyl diphosphate. Reaction R02061. No gene is listed for this step.

Lutein biosynthesis, plants, lycopene => lutein (module M01040, partly present)
Step 1: Lycopene <=> delta-Carotene. Reaction R06963. No gene is listed for this step.
Step 2: delta-Carotene <=> alpha-Carotene (R06962, EC 5.5.1.19). Catalysed by lycopene beta-cyclase: SBA_ch1_01690.
Step 3: alpha-Carotene <=> Zeinoxanthin. alpha-Carotene + 2 Reduced ferredoxin + H+ + Oxygen <=> Zeinoxanthin + 2 Oxidized ferredoxin + H2O (R07530, EC 1.14.15.24). Catalysed by beta-carotene 3-hydroxylase: SBA_ch1_11100.
Step 4: Zeinoxanthin <=> Lutein. Reaction R07531. No gene is listed for this step.

Further reactions
- Delta7-Avenasterol <=> 5-Dehydroavenasterol. Delta7-Avenasterol + 2 Ferrocytochrome b5 + Oxygen + 2 H+ <=> 5-Dehydroavenasterol + 2 Ferricytochrome b5 + 2 H2O (R07486, EC 1.14.19.20). Catalysed by Delta7-sterol 5-desaturase: SBA_ch1_00490.
- Episterol <=> 5-Dehydroepisterol. Episterol + 2 Ferrocytochrome b5 + Oxygen + 2 H+ <=> 5-Dehydroepisterol + 2 Ferricytochrome b5 + 2 H2O (R07491, EC 1.14.19.20). Catalysed by Delta7-sterol 5-desaturase: SBA_ch1_00490.
- 3-Oxo-OPC8-CoA <=> OPC6-CoA. OPC6-CoA + Acetyl-CoA <=> CoA + 3-Oxo-OPC8-CoA (R07891, EC 2.3.1.16). Catalysed by acetyl-CoA acyltransferase: SBA_ch1_21480, SBA_ch1_22170, atoB (SBA_ch2_4410), SBA_ch2_4490.
- 3-Oxo-OPC6-CoA <=> OPC4-CoA. OPC4-CoA + Acetyl-CoA <=> CoA + 3-Oxo-OPC6-CoA (R07895, EC 2.3.1.16). Catalysed by acetyl-CoA acyltransferase: SBA_ch1_21480, SBA_ch1_22170, atoB, SBA_ch2_4490.
- 3-Oxo-OPC4-CoA <=> (+)-7-Isojasmonic acid CoA. (+)-7-Isojasmonic acid CoA + Acetyl-CoA <=> CoA + 3-Oxo-OPC4-CoA (R07899, EC 2.3.1.16). Catalysed by acetyl-CoA acyltransferase: SBA_ch1_21480, SBA_ch1_22170, atoB, SBA_ch2_4490.
- Acetyl-CoA <=> Acetoacetyl-CoA. 2 Acetyl-CoA <=> CoA + Acetoacetyl-CoA (R00238, EC 2.3.1.16, 2.3.1.9). Catalysed by acetyl-CoA C-acetyltransferase: SBA_ch1_19650, SBA_ch1_21480, atoB (SBA_ch1_21530), SBA_ch1_22170, SBA_ch1_24660, SBA_ch1_33140, SBA_ch2_0840, SBA_ch2_2550, SBA_ch2_3890, atoB, SBA_ch2_4490, SBA_pBAR3_0100.
- (5S,6S)-6-Amino-5-hydroxycyclohexa-1,3-diene-1-carboxylate <=> (1R,6S)-6-Amino-5-oxocyclohex-2-ene-1-carboxylate (R09707, EC 5.3.3.17). Catalysed by trans-2,3-dihydro-3-hydroxyanthranilate isomerase: SBA_pBAR3_1320.
- 2-Phosphoglycolate <=> Glycolate. 2-Phosphoglycolate + H2O <=> Glycolate + Orthophosphate (R01334, EC 3.1.3.18). Catalysed by phosphoglycolate phosphatase: SBA_ch1_10860, SBA_ch1_33860.
- Hydrogen peroxide <=> Oxygen. 2 Hydrogen peroxide <=> Oxygen + 2 H2O (R00009, EC 1.11.1.6). Catalysed by catalase: katA (SBA_ch1_30070), SBA_ch1_31110, SBA_pBAR3_0880.
- Glycine <=> L-Serine. 5,10-Methylenetetrahydrofolate + Glycine + H2O <=> Tetrahydrofolate + L-Serine (R00945, EC 2.1.2.1). Catalysed by glycine hydroxymethyltransferase: glyA1 (SBA_ch1_29600).
- Hydroxypyruvate <=> D-Glycerate. D-Glycerate + NAD+ <=> Hydroxypyruvate + NADH + H+ (R01388, EC 1.1.1.26, 1.1.1.81). Catalysed by glyoxylate reductase: SBA_ch1_18040; glyoxylate/hydroxypyruvate reductase: SBA_ch2_6900.
- Hydroxypyruvate <=> D-Glycerate. D-Glycerate + NADP+ <=> Hydroxypyruvate + NADPH + H+ (R01392, EC 1.1.1.79, 1.1.1.81). Catalysed by glyoxylate/hydroxypyruvate reductase: SBA_ch2_6900.
- D-Glycerate <=> 3-Phospho-D-glycerate. ATP + D-Glycerate <=> ADP + 3-Phospho-D-glycerate (R01514, EC 2.7.1.31). Catalysed by D-glycerate 3-kinase: SBA_ch1_01970, SBA_ch2_3130.
- Glycine <=> Ammonia. Glycine + Tetrahydrofolate + NAD+ <=> 5,10-Methylenetetrahydrofolate + Ammonia + CO2 + NADH + H+ (R01221, EC 1.4.1.27). Catalysed by glycine cleavage system P protein (glycine dehydrogenase) subunit 1: gcvPA (SBA_ch1_34890); glycine cleavage system P protein (glycine dehydrogenase) subunit 2: gcvPB (SBA_ch1_34880); dihydrolipoyl dehydrogenase: SBA_ch1_26220, SBA_ch1_33690; glycine cleavage system T protein (aminomethyltransferase): SBA_ch1_34910; glycine cleavage system H protein: gcvH (SBA_ch1_34900).
- Demethylmenaquinol <=> Menaquinol. Demethylmenaquinol + S-Adenosyl-L-methionine <=> Menaquinol + S-Adenosyl-L-homocysteine (R09736, EC 2.1.1.163). Catalysed by demethylmenaquinone methyltransferase / 2-methoxy-6-polyprenyl-1,4-benzoquinol methylase: ubiE.
- D-Fructose 6-phosphate <=> D-Mannose 6-phosphate. D-Mannose 6-phosphate <=> D-Fructose 6-phosphate (R00772, EC 5.3.1.8). Catalysed by mannose-6-phosphate isomerase: SBA_pBAR3_1560; mannose-1-phosphate guanylyltransferase / mannose-6-phosphate isomerase: SBA_ch1_14200, SBA_pBAR3_1570.
- D-Mannose 6-phosphate <=> D-Mannose 1-phosphate (R01818, EC 5.4.2.8). Catalysed by phosphomannomutase: SBA_ch1_05700, manB (SBA_pBAR3_1530).
- D-Mannose 1-phosphate <=> GDP-mannose. GTP + D-Mannose 1-phosphate <=> Diphosphate + GDP-mannose (R00885, EC 2.7.7.13). Catalysed by mannose-1-phosphate guanylyltransferase / mannose-6-phosphate isomerase: SBA_ch1_14200, SBA_pBAR3_1570.
- L-Galactose <=> L-Galactono-1,4-lactone. L-Galactose + NAD+ <=> L-Galactono-1,4-lactone + NADH + H+ (R07675, EC 1.1.1.122). Catalysed by D-threo-aldose 1-dehydrogenase: SBA_ch2_2730, SBA_ch2_3040.
- Glycine <=> 5-Aminolevulinate. Succinyl-CoA + Glycine <=> 5-Aminolevulinate + CoA + CO2 (R00830, EC 2.3.1.37). Catalysed by 5-aminolevulinate synthase: hemA (SBA_ch1_24940).
- Anthraniloyl-CoA <=> 2-Methylquinolin-4-ol. Anthraniloyl-CoA + 2 Malonyl-CoA <=> 2-Methylquinolin-4-ol + 3 CO2 + 3 CoA (R12049, EC 2.3.1.-). Catalysed by acyl carrier protein: acpP (SBA_ch1_32730), SBA_ch1_34830, SBA_pBAR3_1780.
- Indoleglycerol phosphate <=> Indole. Indoleglycerol phosphate <=> Indole + D-Glyceraldehyde 3-phosphate (R02340, EC 4.2.1.20). Catalysed by tryptophan synthase alpha chain: trpA; tryptophan synthase beta chain: trpB.
- L-Methionine <=> S-Adenosyl-L-methionine. Orthophosphate + Diphosphate + S-Adenosyl-L-methionine <=> ATP + L-Methionine + H2O (R00177, EC 2.5.1.6). Catalysed by S-adenosylmethionine synthetase: metK (SBA_ch1_20140).
- L-Tryptophan <=> 7-Chloro-L-tryptophan. L-Tryptophan + FADH2 + Cl- + Oxygen + H+ <=> 7-Chloro-L-tryptophan + FAD + 2 H2O (R09570, EC 1.14.19.9). Catalysed by tryptophan 7-halogenase: SBA_ch2_8040.
- Canthaxanthin <=> Phoenicoxanthin. Canthaxanthin + 2 Reduced ferredoxin + H+ + Oxygen <=> Phoenicoxanthin + 2 Oxidized ferredoxin + H2O (R07568, EC 1.14.15.24). Catalysed by beta-carotene 3-hydroxylase: SBA_ch1_11100.
- Phoenicoxanthin <=> Astaxanthin. Phoenicoxanthin + 2 Reduced ferredoxin + H+ + Oxygen <=> Astaxanthin + 2 Oxidized ferredoxin + H2O (R07572, EC 1.14.15.24). Catalysed by beta-carotene 3-hydroxylase: SBA_ch1_11100.
- L-Arogenate <=> L-Tyrosine. L-Arogenate + NAD+ <=> L-Tyrosine + CO2 + NADH + H+ (R00732, EC 1.3.1.43). Catalysed by cyclohexadieny/prephenate dehydrogenase: SBA_ch1_08680.
- L-Arogenate <=> L-Phenylalanine. L-Arogenate <=> L-Phenylalanine + H2O + CO2 (R00691, EC 4.2.1.51). Catalysed by prephenate dehydratase: SBA_ch1_00500.
- 3-Dehydroshikimate <=> 3,4-Dihydroxybenzoate. 3-Dehydroshikimate <=> 3,4-Dihydroxybenzoate + H2O (R01627, EC 4.2.1.118). Catalysed by 3-dehydroshikimate dehydratase: SBA_ch2_1470, SBA_ch2_3390.
- L-Glutamate + L-Cysteine => gamma-L-Glutamyl-L-cysteine. ATP + L-Glutamate + L-Cysteine <=> ADP + Orthophosphate + gamma-L-Glutamyl-L-cysteine (R00894, EC 6.3.2.2). Catalysed by glutamate---cysteine ligase: gsh1 (SBA_ch1_08290).
- L-Histidine => Hercynine. L-Histidine + 3 S-Adenosyl-L-methionine + H+ <=> Hercynine + 3 S-Adenosyl-L-homocysteine (R01169, EC 2.1.1.44). Catalysed by L-histidine Nalpha-methyltransferase: SBA_ch1_01040.
- trans,trans-Farnesyl diphosphate <=> di-trans,poly-cis-Undecaprenyl diphosphate. trans,trans-Farnesyl diphosphate + 8 Isopentenyl diphosphate <=> di-trans,poly-cis-Undecaprenyl diphosphate + 8 Diphosphate (R06447, EC 2.5.1.31). Catalysed by undecaprenyl diphosphate synthase: SBA_ch1_17110.
- trans,trans-Farnesyl diphosphate <=> all-trans-Octaprenyl diphosphate. trans,trans-Farnesyl diphosphate + 5 Isopentenyl diphosphate <=> all-trans-Octaprenyl diphosphate + 5 Diphosphate (R09248, EC 2.5.1.90). Catalysed by octaprenyl-diphosphate synthase: SBA_ch1_34780.
- Acyl-carrier protein + Malonyl-CoA <=> Malonyl-[acyl-carrier protein]. Malonyl-CoA + Acyl-carrier protein <=> CoA + Malonyl-[acyl-carrier protein] (R01626, EC 2.3.1.39). Catalysed by [acyl-carrier-protein] S-malonyltransferase: SBA_ch1_32770.
- Acetyl-CoA <=> Malonyl-CoA. ATP + Acetyl-CoA + HCO3- <=> ADP + Orthophosphate + Malonyl-CoA (R00742, EC 6.4.1.2). Catalysed by acetyl-CoA carboxylase, biotin carboxylase subunit: accC (SBA_ch1_21880), SBA_ch1_36430, SBA_pBAR1_790; acetyl-CoA carboxylase carboxyl transferase subunit alpha: accA (SBA_ch1_17240); acetyl-CoA carboxylase carboxyl transferase subunit beta: accD (SBA_ch1_29100); acetyl-CoA carboxylase biotin carboxyl carrier protein: fabE (SBA_ch1_21590), SBA_ch1_21870, SBA_ch1_36420.
- Acetaldehyde <=> Acetate. Acetaldehyde + NAD+ + H2O <=> Acetate + NADH + H+ (R00710, EC 1.2.1.3). Catalysed by aldehyde dehydrogenase (NAD+): SBA_ch1_19020, SBA_ch1_21270, SBA_ch2_0070, SBA_ch2_1810, SBA_ch2_5360, SBA_ch2_6300, SBA_ch2_6330, SBA_ch2_7050, SBA_ch2_7790.
- Acetate <=> Acetyl-CoA. ATP + Acetate + CoA <=> AMP + Diphosphate + Acetyl-CoA (R00235, EC 6.2.1.1). Catalysed by acetyl-CoA synthetase: acsA (SBA_ch1_09040), acsA (SBA_ch2_7320).
- Propanoyl-CoA + Acetyl-CoA <=> 2-Methylacetoacetyl-CoA. Propanoyl-CoA + Acetyl-CoA <=> CoA + 2-Methylacetoacetyl-CoA (R00927, EC 2.3.1.16). Catalysed by acetyl-CoA acyltransferase: SBA_ch1_21480, SBA_ch1_22170, atoB, SBA_ch2_4490.
- cis-beta-D-Glucosyl-2-hydroxycinnamate <=> cis-2-Hydroxycinnamate. cis-beta-D-Glucosyl-2-hydroxycinnamate + H2O <=> cis-2-Hydroxycinnamate + D-Glucose (R04998, EC 3.2.1.21). Catalysed by beta-glucosidase: SBA_ch1_00860, SBA_ch1_18730, SBA_ch1_21090, SBA_ch1_21100, SBA_ch1_35610, SBA_ch2_5750, SBA_ch2_8010; beta-glucosidase: SBA_ch1_34180, bgl (SBA_ch2_2820).
- Acetaldehyde <=> Acetate. Acetaldehyde + NADP+ + H2O <=> Acetate + NADPH + H+ (R00711, EC 1.2.1.-). Catalysed by aldehyde dehydrogenase: aldA (SBA_ch1_04680).
- Malonyl-CoA <=> Dodecanoyl-[acyl-carrier protein]. Malonyl-CoA + Acetyl-CoA <=> Dodecanoyl-[acyl-carrier protein] (R11671). Catalysed by 3-oxoacyl-[acyl-carrier protein] reductase: SBA_ch1_21330, SBA_ch1_32760, SBA_ch2_0570, fabG-2 (SBA_ch2_0880), fabG_1 (SBA_ch2_4460), SBA_ch2_4600; enoyl-[acyl-carrier protein] reductase I: fabI-2 (SBA_ch1_11640); [acyl-carrier-protein] S-malonyltransferase: SBA_ch1_32770.
- 4-Hydroxybenzoyl-CoA <=> 4-Hydroxybenzoate. 4-Hydroxybenzoyl-CoA + H2O <=> 4-Hydroxybenzoate + CoA (R01301, EC 3.1.2.23). Catalysed by 4-hydroxybenzoyl-CoA thioesterase: SBA_ch2_6260, SBA_pBAR1_750.
- L-Aspartate <=> Oxaloacetate. L-Aspartate + 2-Oxoglutarate <=> Oxaloacetate + L-Glutamate (R00355, EC 2.6.1.1). Catalysed by aspartate aminotransferase: SBA_ch1_12720.
- Oxaloacetate <=> Phosphoenolpyruvate. ATP + Oxaloacetate <=> ADP + Phosphoenolpyruvate + CO2 (R00341, EC 4.1.1.49). Catalysed by phosphoenolpyruvate carboxykinase (ATP): pckA (SBA_ch1_14810).
- Pyruvate <=> Phosphoenolpyruvate. ATP + Pyruvate <=> ADP + Phosphoenolpyruvate (R00200, EC 2.7.1.40). Catalysed by pyruvate kinase: SBA_ch1_13560.
- Pyruvate <=> Acetyl-CoA. Pyruvate + CoA + NAD+ <=> Acetyl-CoA + CO2 + NADH + H+ (R00209, EC 1.2.1.104). Catalysed by pyruvate dehydrogenase E1 component subunit alpha: pdhA (SBA_ch1_30150); pyruvate dehydrogenase E1 component subunit beta: pdhAb (SBA_ch1_30140); dihydrolipoyl dehydrogenase: SBA_ch1_26220, SBA_ch1_33690; pyruvate dehydrogenase E2 component (dihydrolipoyllysine-residue acetyltransferase): pdhB_2 (SBA_ch1_26240).
- Feruloyl-CoA <=> 4-Hydroxy-3-methoxyphenyl-beta-hydroxypropanoyl-CoA. Feruloyl-CoA + H2O <=> 4-Hydroxy-3-methoxyphenyl-beta-hydroxypropanoyl-CoA (R05772, EC 4.1.2.61). Catalysed by feruloyl-CoA hydratase/lyase: SBA_ch2_1720, fadB_4 (SBA_ch2_6560).
- 4-Hydroxy-3-methoxyphenyl-beta-hydroxypropanoyl-CoA <=> 4-Hydroxy-3-methoxy-benzaldehyde. 4-Hydroxy-3-methoxyphenyl-beta-hydroxypropanoyl-CoA <=> 4-Hydroxy-3-methoxy-benzaldehyde + Acetyl-CoA (R05773, EC 4.1.2.61). Catalysed by feruloyl-CoA hydratase/lyase: SBA_ch2_1720, fadB_4.
- Sinapyl alcohol <=> Syringyl lignin (R03919, EC 1.11.1.21). Catalysed by catalase-peroxidase: SBA_ch2_2600.
- Dopamine <=> 3,4-Dihydroxyphenylacetaldehyde. Dopamine + H2O + Oxygen <=> 3,4-Dihydroxyphenylacetaldehyde + Ammonia + Hydrogen peroxide (R04300, EC 1.4.3.4). Catalysed by monoamine oxidase: SBA_ch1_00390.
- L-Tyrosine <=> 3-(4-Hydroxyphenyl)pyruvate. L-Tyrosine + 2-Oxoglutarate <=> 3-(4-Hydroxyphenyl)pyruvate + L-Glutamate (R00734, EC 2.6.1.1, 2.6.1.9). Catalysed by aspartate aminotransferase: SBA_ch1_12720; histidinol-phosphate aminotransferase: SBA_ch1_00410, hisC_1, SBA_ch1_15090, hisC_2.
- Coniferyl alcohol <=> Guaiacyl lignin (R02596, EC 1.11.1.21). Catalysed by catalase-peroxidase: SBA_ch2_2600.
- 4-Coumaryl alcohol <=> p-Hydroxyphenyl lignin (R04007, EC 1.11.1.21). Catalysed by catalase-peroxidase: SBA_ch2_2600.
- all-trans-Neurosporene <=> beta-Zeacarotene (R04801, EC 5.5.1.19). Catalysed by lycopene beta-cyclase: SBA_ch1_01690.
- Dimethylallyl diphosphate <=> tRNA containing 6-isopentenyladenosine. Dimethylallyl diphosphate + tRNA adenine <=> Diphosphate + tRNA containing 6-isopentenyladenosine (R01122, EC 2.5.1.75). Catalysed by tRNA dimethylallyltransferase: miaA (SBA_ch1_29960).
- Dimethylallyl diphosphate <=> 1-Hydroxy-2-methyl-2-butenyl 4-diphosphate. Dimethylallyl diphosphate + 2 Oxidized ferredoxin + H2O <=> 1-Hydroxy-2-methyl-2-butenyl 4-diphosphate + 2 Reduced ferredoxin + 2 H+ (R08210, EC 1.17.7.4). Catalysed by 4-hydroxy-3-methylbut-2-en-1-yl diphosphate reductase: ispH1.
- Menaquinone <=> Menaquinol. Menaquinone + H+ + NADH <=> Menaquinol + NAD+ (R02964, EC 1.6.5.2). Catalysed by NAD(P)H dehydrogenase (quinone): SBA_ch1_32220; NAD(P)H dehydrogenase (quinone): SBA_ch2_6500.
- Isochorismate <=> Salicylate. Isochorismate <=> Salicylate + Pyruvate (R06602, EC 4.2.99.21). Catalysed by isochorismate pyruvate lyase: SBA_ch1_29630.
- Phylloquinol <=> Phylloquinone. Phylloquinone + NADH + H+ <=> Phylloquinol + NAD+ (R03816, EC 1.6.5.2). Catalysed by NAD(P)H dehydrogenase (quinone): SBA_ch1_32220; NAD(P)H dehydrogenase (quinone): SBA_ch2_6500.
- Diacetyl <=> (S)-Acetoin. Diacetyl + NADH + H+ <=> (S)-Acetoin + NAD+ (R09078, EC 1.1.1.304). Catalysed by meso-butanediol dehydrogenase / (S,S)-butanediol dehydrogenase / diacetyl reductase: SBA_ch1_21680.
- L-Valine <=> 3-Methyl-2-oxobutanoic acid. L-Valine + H2O + NAD+ <=> 3-Methyl-2-oxobutanoic acid + Ammonia + NADH + H+ (R01434, EC 1.4.1.9). Catalysed by leucine dehydrogenase: ldh (SBA_ch2_2460).
- L-Isoleucine <=> (S)-3-Methyl-2-oxopentanoic acid. L-Isoleucine + NAD+ + H2O <=> (S)-3-Methyl-2-oxopentanoic acid + Ammonia + NADH + H+ (R02196, EC 1.4.1.9). Catalysed by leucine dehydrogenase: ldh.
- 2-Oxoglutarate <=> Succinyl-CoA. 2-Oxoglutarate + CoA + NAD+ <=> Succinyl-CoA + CO2 + NADH + H+ (R08549, EC 1.2.1.105). Catalysed by 2-oxoglutarate dehydrogenase E1 component: sucA (SBA_ch1_33710); dihydrolipoyl dehydrogenase: SBA_ch1_26220, SBA_ch1_33690; 2-oxoglutarate dehydrogenase E2 component (dihydrolipoamide succinyltransferase): sucB (SBA_ch1_33700).
- L-Glutamate <=> 2-Oxoglutarate. 2 L-Glutamate + NADP+ <=> L-Glutamine + 2-Oxoglutarate + NADPH + H+ (R00114, EC 1.4.1.13). Catalysed by glutamate synthase (NADPH) large chain: SBA_ch1_09200; glutamate synthase (NADPH) small chain: gltD (SBA_ch1_09220).
- L-Glutamate <=> L-Glutamyl 5-phosphate. ATP + L-Glutamate <=> ADP + L-Glutamyl 5-phosphate (R00239, EC 2.7.2.11). Catalysed by glutamate 5-kinase: proB1 (SBA_ch1_34630).
- L-Glutamate <=> N-Acetyl-L-glutamate. Acetyl-CoA + L-Glutamate <=> CoA + N-Acetyl-L-glutamate (R00259, EC 2.3.1.1). Catalysed by glutamate N-acetyltransferase / amino-acid N-acetyltransferase: argJ (SBA_ch1_24380).
- N-Acetyl-L-glutamate <=> N-Acetyl-L-glutamate 5-phosphate. ATP + N-Acetyl-L-glutamate <=> ADP + N-Acetyl-L-glutamate 5-phosphate (R02649, EC 2.7.2.8). Catalysed by acetylglutamate kinase: argB (SBA_ch1_00610).
- Uroporphyrinogen I <=> Coproporphyrinogen I. Uroporphyrinogen I <=> Coproporphyrinogen I + 4 CO2 (R04972, EC 4.1.1.37). Catalysed by uroporphyrinogen decarboxylase: hemE.
- Heme <=> Heme O. Heme + H2O + trans,trans-Farnesyl diphosphate <=> Heme O + Diphosphate (R07411, EC 2.5.1.141). Catalysed by heme o synthase: ctaB (SBA_ch1_03900).
- Heme O <=> Heme A. Heme O + H2O + 2 Acceptor <=> Heme A + 2 Reduced acceptor (R07412, EC 1.17.99.9). Catalysed by heme a synthase: ctaA (SBA_ch1_35770).
- 3-Phospho-D-glycerate <=> 3-Phospho-D-glyceroyl phosphate. ATP + 3-Phospho-D-glycerate <=> ADP + 3-Phospho-D-glyceroyl phosphate (R01512, EC 2.7.2.3). Catalysed by phosphoglycerate kinase: pgk (SBA_ch1_22650).
- 3-Phospho-D-glycerate <=> 3-Phosphonooxypyruvate. 3-Phospho-D-glycerate + NAD+ <=> 3-Phosphonooxypyruvate + NADH + H+ (R01513, EC 1.1.1.95). Catalysed by D-3-phosphoglycerate dehydrogenase / 2-oxoglutarate reductase: serA (SBA_ch1_11510).
- L-Serine <=> Pyruvate. L-Serine <=> Pyruvate + Ammonia (R00220, EC 4.3.1.17, 4.3.1.19). Catalysed by L-serine dehydratase: sdaA (SBA_ch1_20940); threonine dehydratase: SBA_ch1_26730, SBA_ch1_32370, SBA_ch1_34270.
- L-Serine <=> O-Phospho-L-serine. O-Phospho-L-serine + H2O <=> L-Serine + Orthophosphate (R00582, EC 3.1.3.3). Catalysed by phosphoserine phosphatase: serB (SBA_ch1_29950).
- O-Phospho-L-serine <=> 3-Phosphonooxypyruvate. O-Phospho-L-serine + 2-Oxoglutarate <=> 3-Phosphonooxypyruvate + L-Glutamate (R04173, EC 2.6.1.52). Catalysed by phosphoserine aminotransferase: SBA_ch1_11500.
- L-Cystathionine <=> L-Homocysteine. L-Cystathionine + H2O <=> L-Homocysteine + Ammonia + Pyruvate (R01286, EC 4.4.1.13). Catalysed by cysteine-S-conjugate beta-lyase: metC (SBA_ch1_11130).
- L-Homocysteine <=> L-Methionine. 5-Methyltetrahydrofolate + L-Homocysteine <=> Tetrahydrofolate + L-Methionine (R00946, EC 2.1.1.13). Catalysed by 5-methyltetrahydrofolate--homocysteine methyltransferase: SBA_ch1_13210, SBA_ch1_13220.
- 2-(2'-Methylthio)ethylmalic acid <=> 3-(2'-Methylthio)ethylmalic acid (R08620, EC 4.2.1.170). Catalysed by 3-isopropylmalate/(R)-2-methylmalate dehydratase large subunit: leuC.
- 2-Oxo-5-methylthiopentanoic acid <=> Homomethionine. 2-Oxo-5-methylthiopentanoic acid + L-Amino acid <=> Homomethionine + 2-Oxo acid (R08622, EC 2.6.1.-). Catalysed by branched-chain amino acid aminotransferase: ilvE.
- 2-Phospho-D-glycerate <=> Phosphoenolpyruvate. 2-Phospho-D-glycerate <=> Phosphoenolpyruvate + H2O (R00658, EC 4.2.1.11). Catalysed by enolase 1/2/3: eno (SBA_ch1_30170).
- 2-Phospho-D-glycerate <=> 3-Phospho-D-glycerate (R01518, EC 5.4.2.11). Catalysed by 2,3-bisphosphoglycerate-dependent phosphoglycerate mutase: gpmA (SBA_ch1_18330).
- Ammonia <=> L-Glutamine. L-Glutamine + H2O <=> L-Glutamate + Ammonia (R00256, EC 3.5.1.2, 6.3.5.5). Catalysed by glutaminase: glsA (SBA_ch1_29300); carbamoyl-phosphate synthase large subunit: carB; carbamoyl-phosphate synthase small subunit: carA; phosphoribosylformylglycinamidine synthase subunit PurQ / glutaminase: purQ (SBA_ch1_26560).
- L-Proline <=> (S)-1-Pyrroline-5-carboxylate. L-Proline + NAD+ <=> (S)-1-Pyrroline-5-carboxylate + NADH + H+ (R01248, EC 1.5.1.2). Catalysed by pyrroline-5-carboxylate reductase: proC (SBA_ch1_35380).
- L-Proline <=> (S)-1-Pyrroline-5-carboxylate. L-Proline + NADP+ <=> (S)-1-Pyrroline-5-carboxylate + NADPH + H+ (R01251, EC 1.5.1.2). Catalysed by pyrroline-5-carboxylate reductase: proC.
- L-Proline <=> (S)-1-Pyrroline-5-carboxylate. L-Proline + Quinone <=> (S)-1-Pyrroline-5-carboxylate + Hydroquinone (R01253, EC 1.5.5.2). Catalysed by RHH-type transcriptional regulator, proline utilization regulon repressor / proline dehydrogenase / delta 1-pyrroline-5-carboxylate dehydrogenase: putA1 (SBA_ch1_21180).
- ATP + Glycerol <=> ADP + sn-Glycerol 3-phosphate (R00847, EC 2.7.1.30). Catalysed by glycerol kinase: glpK (SBA_ch1_03080).
- Links D-Glyceraldehyde and D-Glycerate. D-Glyceraldehyde + NAD+ + H2O <=> D-Glycerate + NADH + H+ (R01752, EC 1.2.1.3). Catalysed by aldehyde dehydrogenase (NAD+): SBA_ch1_19020, SBA_ch1_21270, SBA_ch2_0070, SBA_ch2_1810, SBA_ch2_5360, SBA_ch2_6300, SBA_ch2_6330, SBA_ch2_7050, SBA_ch2_7790.
- CDP-diacylglycerol <=> Phosphatidylserine. CDP-diacylglycerol + L-Serine <=> CMP + Phosphatidylserine (R01800, EC 2.7.8.8). Catalysed by CDP-diacylglycerol---serine O-phosphatidyltransferase: SBA_ch1_17050.
- Phosphatidylserine <=> Phosphatidylethanolamine. Phosphatidylserine <=> Phosphatidylethanolamine + CO2 (R02055, EC 4.1.1.65). Catalysed by phosphatidylserine decarboxylase: psd (SBA_ch1_17040).
- Phosphatidate <=> CDP-diacylglycerol. CTP + Phosphatidate <=> Diphosphate + CDP-diacylglycerol (R01799, EC 2.7.7.41). Catalysed by phosphatidate cytidylyltransferase: SBA_ch1_17120.
- Phosphatidate <=> 1-Acyl-sn-glycerol 3-phosphate. Phosphatidate + CoA <=> 1-Acyl-sn-glycerol 3-phosphate + Acyl-CoA (R02241, EC 2.3.1.51). Catalysed by 1-acyl-sn-glycerol-3-phosphate acyltransferase: plsC (SBA_ch1_08670).
- Phosphatidylethanolamine <=> Phosphatidyl-N-methylethanolamine. S-Adenosyl-L-methionine + Phosphatidylethanolamine <=> S-Adenosyl-L-homocysteine + Phosphatidyl-N-methylethanolamine (R02056, EC 2.1.1.17). Catalysed by phosphatidylethanolamine/phosphatidyl-N-methylethanolamine N-methyltransferase: SBA_ch1_33000.
- Phosphatidyl-N-methylethanolamine <=> Phosphatidyl-N-dimethylethanolamine. S-Adenosyl-L-methionine + Phosphatidyl-N-methylethanolamine <=> S-Adenosyl-L-homocysteine + Phosphatidyl-N-dimethylethanolamine (R03424, EC 2.1.1.71). Catalysed by phosphatidylethanolamine/phosphatidyl-N-methylethanolamine N-methyltransferase: SBA_ch1_33000.
- Phosphatidyl-N-dimethylethanolamine <=> Phosphatidylcholine. S-Adenosyl-L-methionine + Phosphatidyl-N-dimethylethanolamine <=> S-Adenosyl-L-homocysteine + Phosphatidylcholine (R01320, EC 2.1.1.71). Catalysed by phosphatidylethanolamine/phosphatidyl-N-methylethanolamine N-methyltransferase: SBA_ch1_33000.
- ADP <=> ATP. ATP + NDP <=> ADP + Nucleoside triphosphate (R00331, EC 2.7.4.6). Catalysed by nucleoside-diphosphate kinase: ndk (SBA_ch1_15300).
